RNA degradation - Chlamydia psittaci VS225
KEGG pathway cpsv03018
Organism: Chlamydia psittaci VS225 (Prokaryotes > Bacteria > Chlamydiota > Chlamydia)
Projected from a reference pathway through KEGG orthologs, so not all of it need apply to this organism.
Class: Genetic Information Processing > Folding, sorting and degradation

Genes:
  eno (B600_1099): enolase [K01689; EC 4.2.1.11]
  B600_0871: S1 RNA binding domain protein [K00962; EC 2.7.7.8]
  B600_0281: vacB and RNase II 3'-5' exoribonucleases family protein [K12573; EC 3.1.13.1]
  rho (B600_0154): transcription termination factor Rho [K03628]
  B600_0697: diphosphate--fructose-6-phosphate 1-phosphotransferase [K00850; EC 2.7.1.11]
  dnaK (B600_0282): chaperone protein DnaK [K04043]
  B600_0740: chaperonin GroL [K04077; EC 5.6.1.7]
  B600_1120: 60 kDa chaperonin [K04077; EC 5.6.1.7]
  pcnB (B600_0902): poly(A) polymerase family protein [K00970; EC 2.7.7.19]
  B600_1051: poly A polymerase head domain protein [K00970; EC 2.7.7.19]
